Pichia pastoris (opencobra/cobratoolbox): Valine, leucine and isoleucine degradation
Organism: Komagataella pastoris
25 reactions and 5 genes.

1. (R)-2,3-Dihydroxy-3-methylpentanoate hydro-lyase (r950)
   (R)-2,3-Dihydroxy-3-methylpentanoate_C6H12O4 → H2O_H2O + (S)-3-Methyl-2-oxopentanoic acid_C6H10O3  (cytoplasm)

2. L-Isoleucine:2-oxoglutarate aminotransferase (r533)
   L-Glutamate_C5H9NO4 + (S)-3-Methyl-2-oxopentanoic acid_C6H10O3 ⇌ 2-Oxoglutarate_C5H6O5 + L-Isoleucine_C6H13NO2  (cytoplasm)
   Genes: PAS_chr4_0248

3. (3S)-3-Methyl-2-oxopentanoate carboxy-lyase (r870)
   (S)-3-Methyl-2-oxopentanoic acid_C6H10O3 ⇌ CO2_CO2 + 2-Methylbutanal_C5H10O  (cytoplasm)
   Genes: PAS_chr1-1_0360

4. 3-Hydroxy-2-methylpropanoate:NAD+ oxidoreductase (r47)
   NAD+_C21H28N7O14P2 + (S)-3-Hydroxyisobutyrate_C4H8O3 ⇌ H+_H + NADH_C21H29N7O14P2 + (S)-Methylmalonate semialdehyde_C4H6O3  (mitochondria)

5. (S)-Methylmalonate semialdehyde:NAD+ oxidoreductase (CoA-propanoylating) (r151)
   NAD+_C21H28N7O14P2 [cytoplasm] + CoA_C21H36N7O16P3S [mitochondria] + (S)-Methylmalonate semialdehyde_C4H6O3 [mitochondria] → H+_H [mitochondria] + CO2_CO2 [mitochondria] + NADH_C21H29N7O14P2 [mitochondria] + Propanoyl-CoA_C24H40N7O17P3S [mitochondria]
   Genes: PAS_chr4_0470

6. (2S,3S)-3-hydroxy-2-methylbutanoyl-CoA:NAD+ oxidoreductase (r60)
   NAD+_C21H28N7O14P2 + (2S,3S)-3-Hydroxy-2-methylbutanoyl-CoA_C26H44N7O18P3S ⇌ H+_H + NADH_C21H29N7O14P2 + 2-Methylacetoacetyl-CoA_C26H42N7O18P3S  (mitochondria)

7. acetyl-CoA:propanoyl-CoA 2-C-acetyltransferase (r346)
   CoA_C21H36N7O16P3S + 2-Methylacetoacetyl-CoA_C26H42N7O18P3S → Acetyl-CoA_C23H38N7O17P3S + Propanoyl-CoA_C24H40N7O17P3S  (mitochondria)
   Genes: PAS_chr1-4_0304

8. 3-Methylcrotonoyl-CoA:carbon-dioxide ligase (ADP-forming) (r1082)
   CO2_CO2 + ATP_C10H16N5O13P3 + 3-Methylcrotonyl-CoA_C26H42N7O17P3S → ADP_C10H15N5O10P2 + Orthophosphate_H3PO4 + 3-Methylglutaconyl-CoA_C27H42N7O19P3S  (mitochondria)

9. (S)-3-Hydroxy-3-methylglutaryl-CoA hydro-lyase (r907)
   H2O_H2O + 3-Methylglutaconyl-CoA_C27H42N7O19P3S ⇌ (S)-3-Hydroxy-3-methylglutaryl-CoA_C27H44N7O20P3S  (mitochondria)

10. (S)-3-hydroxy-3-methylglutaryl-CoA acetoacetate-lyase (r882)
   (S)-3-Hydroxy-3-methylglutaryl-CoA_C27H44N7O20P3S → Acetyl-CoA_C23H38N7O17P3S + Acetoacetate_C4H6O3  (mitochondria)

11. 3-methyl-2-oxobutanoate dehydrogenase (r175)
   Thiamin diphosphate_C12H19N4O7P2S + 3-Methyl-2-oxobutanoic acid_C5H8O3 → CO2_CO2 + 2-Methyl-1-hydroxypropyl-ThPP_C16H27N4O8P2S  (mitochondria)

12. 3-methyl-2-oxobutanoate dehydrogenase (r176)
   Enzyme N6-(lipoyl)lysine_C8H14NOS2R + 2-Methyl-1-hydroxypropyl-ThPP_C16H27N4O8P2S → Thiamin diphosphate_C12H19N4O7P2S + [Dihydrolipoyllysine-residue (2-methylpropanoyl)transferase] S-(2-methylpropanoyl)dihydrolipoyllysine_C12H22NO2S2R  (mitochondria)

13. 2-methylpropanoyl-CoA:enzyme N6-(dihydrolipoyl)lysine S-(2-methylpropanoyl)transferase (r348)
   CoA_C21H36N7O16P3S + [Dihydrolipoyllysine-residue (2-methylpropanoyl)transferase] S-(2-methylpropanoyl)dihydrolipoyllysine_C12H22NO2S2R → Enzyme N6-(dihydrolipoyl)lysine_C8H16NOS2R + 2-Methylpropanoyl-CoA_C25H42N7O17P3S  (mitochondria)

14. 2-methylpropanoyl-CoA:(acceptor) 2,3-oxidoreductase (r229)
   NAD+_C21H28N7O14P2 + 2-Methylpropanoyl-CoA_C25H42N7O17P3S → H+_H + NADH_C21H29N7O14P2 + 2-Methylprop-2-enoyl-CoA_C25H40N7O17P3S  (mitochondria)

15. (S)-3-Hydroxyisobutyryl-CoA hydro-lyase (r906)
   H2O_H2O + 2-Methylprop-2-enoyl-CoA_C25H40N7O17P3S → (S)-3-Hydroxyisobutyryl-CoA_C25H42N7O18P3S  (mitochondria)

16. (S)-3-Hydroxyisobutyryl-CoA hydrolase (r698)
   H2O_H2O + (S)-3-Hydroxyisobutyryl-CoA_C25H42N7O18P3S → CoA_C21H36N7O16P3S + (S)-3-Hydroxyisobutyrate_C4H8O3  (mitochondria)
   Genes: PAS_chr3_0937

17. (S)-2-methylbutanoyl-CoA:enzyme N6-(dihydrolipoyl)lysine S-(2-methylbutanoyl)transferase (r349)
   CoA_C21H36N7O16P3S + [Dihydrolipoyllysine-residue (2-methylpropanoyl)transferase] S-(2-methylbutanoyl)dihydrolipoyllysine_C13H24NO2S2R → Enzyme N6-(dihydrolipoyl)lysine_C8H16NOS2R + (S)-2-Methylbutanoyl-CoA_C26H44N7O17P3S  (mitochondria)

18. (S)-2-methylbutanoyl-CoA:acceptor 2,3-oxidoreductase (r230)
   NAD+_C21H28N7O14P2 + (S)-2-Methylbutanoyl-CoA_C26H44N7O17P3S → H+_H + NADH_C21H29N7O14P2 + 2-Methylbut-2-enoyl-CoA_C26H42N7O17P3S  (mitochondria)

19. (2S,3S)-3-Hydroxy-2-methylbutanoyl-CoA hydro-liase (r905)
   H2O_H2O + 2-Methylbut-2-enoyl-CoA_C26H42N7O17P3S → (2S,3S)-3-Hydroxy-2-methylbutanoyl-CoA_C26H44N7O18P3S  (mitochondria)

20. 3-methylbutanoyl-CoA:enzyme N6-(dihydrolipoyl)lysine S-(3-methylbutanoyl)transferase (r350)
   CoA_C21H36N7O16P3S + [Dihydrolipoyllysine-residue (2-methylpropanoyl)transferase] S-(3-methylbutanoyl)dihydrolipoyllysine_C13H24NO2S2R → Enzyme N6-(dihydrolipoyl)lysine_C8H16NOS2R + 3-Methylbutanoyl-CoA_C26H44N7O17P3S  (mitochondria)

21. 3-Methylbutanoyl-CoA:(acceptor) 2,3-oxidoreductase (r231)
   NAD+_C21H28N7O14P2 + 3-Methylbutanoyl-CoA_C26H44N7O17P3S → H+_H + NADH_C21H29N7O14P2 + 3-Methylcrotonyl-CoA_C26H42N7O17P3S  (mitochondria)

22. 3-methyl-2-oxobutanoate dehydrogenase (r177)
   Thiamin diphosphate_C12H19N4O7P2S + 4-Methyl-2-oxopentanoate_C6H10O3 → CO2_CO2 + 3-Methyl-1-hydroxybutyl-ThPP_C17H29N4O8P2S  (mitochondria)

23. 3-methyl-2-oxobutanoate dehydrogenase (r178)
   Enzyme N6-(lipoyl)lysine_C8H14NOS2R + 3-Methyl-1-hydroxybutyl-ThPP_C17H29N4O8P2S → Thiamin diphosphate_C12H19N4O7P2S + [Dihydrolipoyllysine-residue (2-methylpropanoyl)transferase] S-(3-methylbutanoyl)dihydrolipoyllysine_C13H24NO2S2R  (mitochondria)

24. 3-methyl-2-oxobutanoate dehydrogenase (r179)
   Thiamin diphosphate_C12H19N4O7P2S + (S)-3-Methyl-2-oxopentanoic acid_C6H10O3 → CO2_CO2 + 2-Methyl-1-hydroxybutyl-ThPP_C17H29N4O8P2S  (mitochondria)

25. 3-methyl-2-oxobutanoate dehydrogenase (2-methylpropanoyl-transferring) (r180)
   Enzyme N6-(lipoyl)lysine_C8H14NOS2R + 2-Methyl-1-hydroxybutyl-ThPP_C17H29N4O8P2S → Thiamin diphosphate_C12H19N4O7P2S + [Dihydrolipoyllysine-residue (2-methylpropanoyl)transferase] S-(2-methylbutanoyl)dihydrolipoyllysine_C13H24NO2S2R  (mitochondria)

Genes: PAS_chr4_0470, PAS_chr1-4_0304, PAS_chr4_0248, PAS_chr3_0937, PAS_chr1-1_0360